One subsystem of Path2Models BMID000000142470, a genome-scale metabolic model of Oscillatoria nigro-viridis PCC 7112: 2 reactions and 3 genes.
The model assigns no subsystems; reactions are grouped by the KEGG pathway of their KEGG reaction, so a group may be only a fragment of its pathway. Arrows are two-way because the pipeline did not curate directions.

1. 4-fluoromuconolactone lactonohydrolase, EC 3.1.1.45
   H2O + 4-Fluoromuconolactone <=> 2 H(+) + maleylacetate + fluoride  (intracellular)
   Genes: Osc7112_4540 or Osc7112_5128 or Osc7112_6621

2. 5-fluoromuconolactone lactonohydrolase, EC 3.1.1.45
   H2O + 5-Fluoromuconolactone <=> 2 H(+) + maleylacetate + fluoride  (intracellular)
   Genes: Osc7112_4540 or Osc7112_5128 or Osc7112_6621

Genes: Osc7112_4540, Osc7112_5128, Osc7112_6621

Subsystem: Fluorobenzoate degradation